Tryptophan metabolism in Atopobium rimae ATCC 49626
Subsystem of AGORA 1.03 Atopobium rimae ATCC 49626, a genome-scale metabolic model of Atopobium rimae ATCC 49626. It holds 3 reactions and 1 gene.

reaction | equation | compartment | EC | gene rule | PMID
5HLTDL: 5-Hydroxy-L-Tryptophan Decarboxy-Lyase | 5-hydroxy-L-tryptophan + H+ -> CO2 + serotonin(1+) | cytosol | 4.1.1.28 | g.2245.peg.552 | -
5HXKYNDCL: 5-Hydroxykynurenamine Decarboxy-Lyase | 5-hydroxykynurenine + H+ -> 5-Hydroxykynurenamine + CO2 | cytosol | 4.1.1.28 | g.2245.peg.552 | -
LTDCL: L-Tryptophan Decarboxy-Lyase | H+ + L-tryptophan -> CO2 + tryptaminium | cytosol | 4.1.1.28 | g.2245.peg.552 | -